Ascorbate and aldarate metabolism - Pseudarthrobacter sp. L1SW
KEGG pathway psls00053
Organism: Pseudarthrobacter sp. L1SW (Prokaryotes > Bacteria > Actinomycetota > Pseudarthrobacter)
Genes are placed on KEGG's reference pathway by orthology. The organism may not use every step.
Only part of this genome's gene assignments is listed here.
Class: Metabolism > Carbohydrate metabolism

[Reactions]
- UDP-glucose => UDP-glucuronate. UDP-glucose + H2O + 2 NAD+ <=> UDP-glucuronate + 2 NADH + 2 H+ (R00286, EC 1.1.1.22). Catalysed by UDPglucose 6-dehydrogenase: KTR40_05295, KTR40_14505.
- L-Gulonate <=> L-Gulono-1,4-lactone. L-Gulono-1,4-lactone + H2O <=> L-Gulonate (R02933, EC 3.1.1.17). Catalysed by gluconolactonase: KTR40_08600.
- L-Ribulose 5-phosphate <=> D-Xylulose 5-phosphate (R05850, EC 5.1.3.4). Catalysed by L-ribulose-5-phosphate 4-epimerase: KTR40_01700.
- L-Galactose => L-Galactono-1,4-lactone. L-Galactose + NAD+ <=> L-Galactono-1,4-lactone + NADH + H+ (R07675, EC 1.1.1.122). Catalysed by D-threo-aldose 1-dehydrogenase: KTR40_16590.
- D-Glucarate <=> 5-Dehydro-4-deoxy-D-glucarate. D-Glucarate <=> 5-Dehydro-4-deoxy-D-glucarate + H2O (R02752, EC 4.2.1.40). Catalysed by glucarate dehydratase: gudD (KTR40_01555).
- 5-Dehydro-4-deoxy-D-glucarate <=> 2,5-Dioxopentanoate. 5-Dehydro-4-deoxy-D-glucarate <=> 2,5-Dioxopentanoate + H2O + CO2 (R02279, EC 4.2.1.41). Catalysed by 5-dehydro-4-deoxyglucarate dehydratase: kdgD (KTR40_01565).
- 2,5-Dioxopentanoate <=> 2-Oxoglutarate. 2,5-Dioxopentanoate + NADP+ + H2O <=> 2-Oxoglutarate + NADPH + H+ (R00264, EC 1.2.1.26). Catalysed by 2,5-dioxopentanoate dehydrogenase: KTR40_01560.
- D-Glucarate <=> 2-Dehydro-3-deoxy-D-glucarate. D-Glucarate <=> 2-Dehydro-3-deoxy-D-glucarate + H2O (R08056, EC 4.2.1.40). Catalysed by glucarate dehydratase: gudD.
- D-Galactarate <=> 5-Dehydro-4-deoxy-D-glucarate. D-Galactarate <=> 5-Dehydro-4-deoxy-D-glucarate + H2O (R05608, EC 4.2.1.42). Catalysed by L-talarate/galactarate dehydratase: KTR40_00160.
